Purine and Pyrimidine Biosynthesis in Clostridium cochlearium NLAE zl C224
Subsystem of EMBL GEMs Clostridium cochlearium NLAE zl C224, a genome-scale metabolic model of Clostridium cochlearium NLAE zl C224. It holds 16 reactions and 18 genes.
The model file names no subsystems; reactions are grouped by the subsystem or pathway that their identifiers have in BiGG, VMH, KEGG or MetaCyc, so a group may be only a fragment of its pathway.

1. Phosphoribosylaminoimidazolecarboxamide formyltransferase (AICART), EC 2.1.2.3
   10-Formyltetrahydrofolate + 5-Amino-1-(5-Phospho-D-ribosyl)imidazole-4-carboxamide <-> 5-Formamido-1-(5-phospho-D-ribosyl)imidazole-4-carboxamide + 5,6,7,8-Tetrahydrofolate  (cytosol)
   Genes: WP_089867698.1

2. IMP cyclohydrolase (IMPC), EC 3.5.4.10
   H2O + IMP <-> 5-Formamido-1-(5-phospho-D-ribosyl)imidazole-4-carboxamide  (cytosol)
   Genes: WP_089867698.1

3. Phosphoribosylglycinamide formyltransferase (GARFT), EC 2.1.2.2
   10-Formyltetrahydrofolate + N1-(5-Phospho-D-ribosyl)glycinamide <-> N2-Formyl-N1-(5-phospho-D-ribosyl)glycinamide + H+ + 5,6,7,8-Tetrahydrofolate  (cytosol)
   Genes: purN

4. Phosphoribosylformylglycinamidine synthase (PRFGS), EC 6.3.5.3
   ATP + N2-Formyl-N1-(5-phospho-D-ribosyl)glycinamide + L-Glutamine + H2O -> ADP + 2-(Formamido)-N1-(5-phospho-D-ribosyl)acetamidine + L-Glutamate + H+ + Phosphate  (cytosol)
   Genes: CKV72_RS04075

5. Phosphoribosylaminoimidazole synthase (PRAIS), EC 6.3.3.1
   ATP + 2-(Formamido)-N1-(5-phospho-D-ribosyl)acetamidine -> ADP + 5-amino-1-(5-phospho-D-ribosyl)imidazole + 2 H+ + Phosphate  (cytosol)
   Genes: WP_089867701.1

6. Aspartate carbamoyltransferase (ASPCT), EC 2.1.3.2
   L-Aspartate + Carbamoyl phosphate -> N-Carbamoyl-L-aspartate + H+ + Phosphate  (cytosol)
   Genes: WP_089863521.1 and CKV72_RS09925

7. Dihydroorotase (DHORTS), EC 3.5.2.3
   (S)-Dihydroorotate + H2O <-> N-Carbamoyl-L-aspartate + H+  (cytosol)
   Genes: WP_089863523.1

8. CTP synthase (glutamine) (CTPS2), EC 6.3.4.2
   ATP + L-Glutamine + H2O + UTP -> ADP + CTP + L-Glutamate + 2 H+ + Phosphate  (cytosol)

9. Dihydroorotic acid (menaquinone-8) (DHORD5)
   (S)-Dihydroorotate + Menaquinone 8 -> Menaquinol 8 + Orotate  (cytosol)
   Genes: CKV72_RS09910 and WP_089863530.1

10. Orotate phosphoribosyltransferase (ORPT), EC 2.4.2.10
   Orotidine 5'-phosphate + Diphosphate <-> Orotate + 5-Phospho-alpha-D-ribose 1-diphosphate  (cytosol)
   Genes: pyrE

11. Glutamine phosphoribosyldiphosphate amidotransferase (GLUPRT), EC 2.4.2.14
   L-Glutamine + H2O + 5-Phospho-alpha-D-ribose 1-diphosphate -> L-Glutamate + Diphosphate + 5-Phospho-beta-D-ribosylamine  (cytosol)
   Genes: WP_089867704.1

12. Phosphoribosylglycinamide synthase (PRAGSr), EC 6.3.4.13
   ATP + Glycine + 5-Phospho-beta-D-ribosylamine <-> ADP + N1-(5-Phospho-D-ribosyl)glycinamide + H+ + Phosphate  (cytosol)
   Genes: WP_089867696.1

13. IMP dehydrogenase (IMPD), EC 1.1.1.205
   H2O + IMP + Nicotinamide adenine dinucleotide -> H+ + Nicotinamide adenine dinucleotide - reduced + Xanthosine 5'-phosphate  (cytosol)
   Genes: WP_089863485.1 or WP_089863936.1 or CKV72_RS01020

14. GMP synthase (GMPS2), EC 6.3.5.2
   ATP + L-Glutamine + H2O + Xanthosine 5'-phosphate -> AMP + L-Glutamate + GMP + 2 H+ + Diphosphate  (cytosol)
   Genes: WP_089863487.1

15. Guanylate kinase  GMPdATP (GK2), EC 2.7.4.8
   DATP + GMP <-> DADP + GDP  (cytosol)
   Genes: WP_089864066.1

16. Orotidine-5'-phosphate decarboxylase (OMPDC), EC 4.1.1.23
   H+ + Orotidine 5'-phosphate -> CO2 + UMP  (cytosol)
   Genes: pyrF